One subsystem of Model Exported from COBRA Toolbox (emilpaulitz/PCM), a genome-scale metabolic model of an organism or community that the file does not name: 4 reactions.

- H2O, water + L-Asparagine + 0.448643 prot_standard → Aspartate + Ammonia in the chloroplast. L-asparagine amidohydrolase (EC 3.5.1.1, 3.5.1.38, 3.5.5.4), no gene assigned. Evidence and GPR from Uniprot or BRENDA
- H2O, water + 3-Cyano-L-alanine + 0.448643 prot_standard → L-Asparagine in the chloroplast. L-asparagine hydro-lyase (3-cyanoalanine-forming) (EC 3.5.5.4, 4.2.1.65), no gene assigned. Evidence and GPR from Uniprot or BRENDA
- Cysteine + Hydrogen cyanide + 0.448643 prot_standard → H+, proton + 3-Cyano-L-alanine + Hydrosulfide in the chloroplast. L-cysteine hydrogen-sulfide-lyase (adding HCN) (EC 4.4.1.9), no gene assigned. Evidence and GPR from Uniprot or BRENDA
- H+, proton + 3-Cyano-L-alanine + Hydrosulfide + 0.448643 prot_standard → Cysteine + Hydrogen cyanide in the chloroplast. L-cysteine hydrogen-sulfide-lyase (adding HCN) (reversible) (EC 4.4.1.9), no gene assigned. Evidence and GPR from Uniprot or BRENDA

Subsystem: Cyanoamino acid metabolism